B_producta (DriesClose/Validation-PaRMMoSaHN): nicotine biosynthesis
Organism: an organism or community that the file does not name
5 reactions and 3 genes.

1. L-Aspartic acid:oxygen oxidoreductase (deaminating), EC 1.4.3.16
   H2O + O2 + L-Aspartate => H2O2 + NH3 + Oxaloacetate  (cytosol)
   Genes: OCPOBL_14035

2. L-aspartate:oxygen oxidoreductase, EC 1.4.3.16
   O2 + L-Aspartate => H+ + H2O2 + Iminoaspartate  (cytosol)
   Genes: OCPOBL_14035

3. glycerone phosphate:iminosuccinate alkyltransferase (cyclizing), EC 2.5.1.72
   Iminoaspartate + Glycerone-phosphate => 2 H2O + Phosphate + Quinolinate  (cytosol)
   Genes: OCPOBL_14040

4. Nicotinate-nucleotide:pyrophosphate phosphoribosyltransferase (carboxylating), EC 2.4.2.19
   H+ + PRPP + Quinolinate => PPi + CO2 + Nicotinate ribonucleotide  (cytosol)
   Genes: OCPOBL_14030

5. L-aspartate : fumarate oxidoreductase (deaminating), EC 1.4.3.16
   L-Aspartate + Fumarate => H+ + Succinate + Iminoaspartate  (cytosol)
   Genes: OCPOBL_14035

Genes: OCPOBL_14035, OCPOBL_14030, OCPOBL_14040